One subsystem of Path2Models BMID000000141760, a genome-scale metabolic model of Escherichia coli (strain ATCC 8739 / DSM 1576 / Crooks): 20 reactions and 56 genes.
The model assigns no subsystems; reactions are grouped by the KEGG pathway of their KEGG reaction, so a group may be only a fragment of its pathway. Arrows are two-way because the pipeline did not curate directions.

- D-fructofuranose 1,6-bisphosphate(4-) <=> D-glyceraldehyde 3-phosphate + glycerone phosphate in the intracellular. D-fructose-1,6-bisphosphate D-glyceraldehyde-3-phosphate-lyase (glycerone-phosphate-forming) (EC 4.1.2.13), encoded by EcolC_0785 or EcolC_1550 or MetaCyc_GI3G_995_MONOMER or MetaCyc_GI3G_572_MONOMER or MetaCyc_GI3G_799_MONOMER or MetaCyc_GI3G_1588_MONOMER or MetaCyc_GI3G_1589_MONOMER or MetaCyc_GI3G_1638_MONOMER or MetaCyc_GI3G_1902_MONOMER or MetaCyc_GI3G_2187_MONOMER or MetaCyc_GI3G_4085_MONOMER.
- H(+) + NADH(2-) + 3-phosphonato-D-glyceroyl phosphate(4-) <=> D-glyceraldehyde 3-phosphate + NAD(+) + phosphate in the intracellular. D-glyceraldehyde-3-phosphate:NAD+ oxidoreductase (phosphorylating) (EC 1.2.1.12, 1.2.1.13, 1.2.1.59), encoded by EcolC_1853 or EcolC_2242 or MetaCyc_GI3G_1896_MONOMER or MetaCyc_GI3G_797_MONOMER or MetaCyc_GI3G_2288_MONOMER.
- glycerone phosphate <=> D-glyceraldehyde 3-phosphate in the intracellular. D-glyceraldehyde-3-phosphate aldose-ketose-isomerase (EC 5.3.1.1), encoded by EcolC_4099 or MetaCyc_GI3G_4200_MONOMER.
- sedoheptulose 7-phosphate(2-) + D-glyceraldehyde 3-phosphate <=> D-xylulose 5-phosphate(2-) + D-ribose 5-phosphate in the intracellular. Sedoheptulose-7-phosphate:D-glyceraldehyde-3-phosphate glycolaldehyde transferase (EC 2.2.1.1), encoded by EcolC_0776 or EcolC_1212 or MetaCyc_GI3G_790_MONOMER or MetaCyc_GI3G_1243_MONOMER.
- D-ribulose 5-phosphate(2-) <=> D-ribose 5-phosphate in the intracellular. D-ribose-5-phosphate aldose-ketose-isomerase (EC 5.3.1.20, 5.3.1.6), encoded by EcolC_0796 or EcolC_1643 or EcolC_3936 or MetaCyc_GI3G_810_MONOMER.
- D-xylulose 5-phosphate(2-) <=> D-ribulose 5-phosphate(2-) in the intracellular. D-Ribulose-5-phosphate 3-epimerase (EC 5.1.3.1), encoded by EcolC_0327 or EcolC_1648 or MetaCyc_GI3G_329_MONOMER or MetaCyc_GI3G_1097_MONOMER or MetaCyc_GI3G_1686_MONOMER or MetaCyc_GI3G_4031_MONOMER.
- H(+) + D-ribulose 1,5-bisphosphate(4-) + ADP <=> D-ribulose 5-phosphate(2-) + ATP in the intracellular. ATP:D-ribulose-5-phosphate 1-phosphotransferase (EC 2.7.1.19), encoded by EcolC_0357 or MetaCyc_GI3G_359_MONOMER.
- D-xylulose 5-phosphate(2-) + D-erythrose 4-phosphate(2-) <=> D-glyceraldehyde 3-phosphate + beta-D-fructofuranose 6-phosphate(2-) in the intracellular. D-Fructose 6-phosphate:D-glyceraldehyde-3-phosphate glycolaldehyde transferase (EC 2.2.1.1), encoded by EcolC_0776 or EcolC_1212 or MetaCyc_GI3G_790_MONOMER or MetaCyc_GI3G_1243_MONOMER.
- H(+) + 3-phosphonato-D-glyceroyl phosphate(4-) + NADPH <=> NADP(+) + D-glyceraldehyde 3-phosphate + phosphate in the intracellular. D-glyceraldehyde-3-phosphate:NADP+ oxidoreductase (phosphorylating) (EC 1.2.1.13, 1.2.1.59), encoded by EcolC_1853 or EcolC_2242 or MetaCyc_GI3G_1896_MONOMER.
- CO(2) + pyruvate + NADPH <=> NADP(+) + (S)-malate in the intracellular. (S)-Malate:NADP+ oxidoreductase(oxaloacetate-decarboxylating) (EC 1.1.1.38, 1.1.1.39, 1.1.1.40, 4.1.1.3), encoded by EcolC_1214 or MetaCyc_GI3G_479_MONOMER or MetaCyc_GI3G_1245_MONOMER.
- H(+) + NADH(2-) + oxaloacetate <=> NAD(+) + (S)-malate in the intracellular. (S)-malate:NAD+ oxidoreductase (EC 1.1.1.299, 1.1.1.37, 1.1.1.38), encoded by EcolC_0470 or MetaCyc_GI3G_1200_MONOMER.
- NAD(+) + (S)-malate <=> NADH(2-) + CO(2) + pyruvate in the intracellular. (S)-malate:NAD+ oxidoreductase (decarboxylating) (EC 1.1.1.38, 1.1.1.39, 1.1.1.40, 4.1.1.3), encoded by EcolC_2178 or EcolC_1214 or MetaCyc_GI3G_479_MONOMER or MetaCyc_GI3G_2224_MONOMER or MetaCyc_GI3G_1174_MONOMER.
- CO(2) + ADP + phosphoenolpyruvate <=> ATP + oxaloacetate in the intracellular. ATP:oxaloacetate carboxy-lyase (transphosphorylating;phosphoenolpyruvate-forming) (EC 4.1.1.49), encoded by EcolC_0310 or EcolC_4060 or MetaCyc_GI3G_312_MONOMER.
- oxaloacetate + L-glutamate <=> 2-oxoglutarate + L-aspartate(1-) in the intracellular. L-Aspartate:2-oxoglutarate aminotransferase (EC 2.6.1.1), encoded by EcolC_2668 or EcolC_1362 or MetaCyc_GI3G_2723_MONOMER.
- pyruvate + L-glutamate <=> 2-oxoglutarate + L-alanine zwitterion in the intracellular. L-Alanine:2-oxoglutarate aminotransferase (EC 2.6.1.2), encoded by EcolC_1362 or EcolC_2668.
- H(+) + oxaloacetate + phosphate <=> CO(2) + H2O + phosphoenolpyruvate in the intracellular. phosphate:oxaloacetate carboxy-lyase (adding phosphate;phosphoenolpyruvate-forming) (EC 4.1.1.31), encoded by EcolC_4060 or EcolC_0310.
- H(+) + oxaloacetate + NADPH <=> NADP(+) + (S)-malate in the intracellular. (S)-malate:NADP+ oxidoreductase (EC 1.1.1.299, 1.1.1.82), encoded by EcolC_0470 or MetaCyc_GI3G_479_MONOMER.
- H2O + D-fructofuranose 1,6-bisphosphate(4-) <=> beta-D-fructofuranose 6-phosphate(2-) + phosphate in the intracellular. D-Fructose-1,6-bisphosphate 1-phosphohydrolase (EC 3.1.3.11), encoded by EcolC_3779 or EcolC_4093 or EcolC_1909 or EcolC_4102 or MetaCyc_GI3G_3864_MONOMER or MetaCyc_GI3G_4194_MONOMER.
- D-erythrose 4-phosphate(2-) + glycerone phosphate <=> sedoheptulose 1,7-bisphosphate(4-) in the intracellular. Sedoheptulose 1,7-bisphosphate D-glyceraldehyde-3-phosphate-lyase (EC 4.1.2.-, 4.1.2.13), encoded by EcolC_0785 or EcolC_1550.
- 3-phosphonato-D-glyceroyl phosphate(4-) + ADP <=> 3-phospho-D-glycerate + ATP in the intracellular. ATP:3-phospho-D-glycerate 1-phosphotransferase (EC 2.7.2.3), encoded by EcolC_0784 or MetaCyc_GI3G_798_MONOMER.

Subsystem: Carbon fixation in photosynthetic organisms